One subsystem of 213.62 (emmamglass/Bacterial_Pathogens_GENRE_Database), a genome-scale metabolic model of Helicobacter cinaedi: 3 reactions and 2 genes.
The model file names no subsystems; reactions are grouped by the subsystem or pathway that their identifiers have in BiGG, VMH, KEGG or MetaCyc, so a group may be only a fragment of its pathway.
The model names genes by KEGG entries, such as cff:CFF8240_1591. These are probably homologs, not this organism's own genes.

1. S-Adenosyl-L-Methionine:Caffeoyl-Coa 3-O-Methyltransferase, EC 2.1.1.104
   5-Hydroxyferuloyl-CoA + S-Adenosyl-L-methionine ⇌ Sinapoyl-CoA + S-Adenosyl-homocysteine + H+  (cytosol)
   Genes: cff:CFF8240_1591

2. phenylacrylic acid decarboxylase, EC 4.1.1.-
   4-Coumarate + H+ → 4-Vinylphenol + CO2  (cytosol)
   Genes: hcp:HCN_1027

3. rxn02415, EC 4.1.1.-
   Caffeate + H+ → 3,4-Dihydroxystyrene + CO2  (cytosol)
   Genes: hcp:HCN_1027

Genes: cff:CFF8240_1591, hcp:HCN_1027

Subsystem: Phenylpropanoid biosynthesis